Glycolysis / Gluconeogenesis in Enterococcus faecalis (strain ATCC 700802 / V583)
Subsystem of Path2Models BMID000000141416, a genome-scale metabolic model of Enterococcus faecalis (strain ATCC 700802 / V583). It holds 44 reactions and 77 genes.
The model assigns no subsystems; reactions are grouped by the KEGG pathway of their KEGG reaction, so a group may be only a fragment of its pathway. Arrows are two-way because the pipeline did not curate directions.

1. D-fructose-1,6-bisphosphate D-glyceraldehyde-3-phosphate-lyase (glycerone-phosphate-forming), EC 4.1.2.13
   D-fructofuranose 1,6-bisphosphate(4-) <-> D-glyceraldehyde 3-phosphate + glycerone phosphate  (intracellular)
   Genes: EF1167 or MetaCyc_GHI1_1157_MONOMER
   KEGG R01068, R01070

2. D-glyceraldehyde-3-phosphate:NAD+ oxidoreductase (phosphorylating), EC 1.2.1.12, 1.2.1.13, 1.2.1.59
   H(+) + NADH(2-) + 3-phosphonato-D-glyceroyl phosphate(4-) <-> D-glyceraldehyde 3-phosphate + NAD(+) + phosphate  (intracellular)
   Genes: EF1526 or EF1964
   KEGG R01061

3. D-glyceraldehyde-3-phosphate aldose-ketose-isomerase, EC 5.3.1.1
   glycerone phosphate <-> D-glyceraldehyde 3-phosphate  (intracellular)
   Genes: EF1962 or MetaCyc_GHI1_1923_MONOMER
   KEGG R01015

4. D-glyceraldehyde-3-phosphate:NADP+ oxidoreductase (phosphorylating), EC 1.2.1.13, 1.2.1.59
   H(+) + 3-phosphonato-D-glyceroyl phosphate(4-) + NADPH <-> NADP(+) + D-glyceraldehyde 3-phosphate + phosphate  (intracellular)
   Genes: EF1526 or EF1964 or MetaCyc_GHI1_1513_MONOMER or MetaCyc_GHI1_1925_MONOMER
   KEGG R01063

5. D-glyceraldehyde 3-phosphate:NADP+ oxidoreductase, EC 1.2.1.9
   H2O + NADP(+) + D-glyceraldehyde 3-phosphate <-> 2 H(+) + 3-phospho-D-glycerate + NADPH  (intracellular)
   Genes: MetaCyc_GHI1_1513_MONOMER or MetaCyc_GHI1_1925_MONOMER
   KEGG R01058

6. 2-Phospho-D-glycerate 2,3-phosphomutase, EC 5.4.2.1, 5.4.2.4
   3-phospho-D-glycerate <-> 2-phospho-D-glycerate  (intracellular)
   Genes: EF0195 or EF0273 or EF2433 or EF2664 or EF2982 or MetaCyc_GHI1_180_MONOMER or MetaCyc_GHI1_281_MONOMER or MetaCyc_GHI1_2383_MONOMER or MetaCyc_GHI1_2605_MONOMER or MetaCyc_GHI1_2915_MONOMER
   KEGG R01518

7. 2-phospho-D-glycerate hydro-lyase (phosphoenolpyruvate-forming), EC 4.2.1.11
   H2O + phosphoenolpyruvate <-> 2-phospho-D-glycerate  (intracellular)
   Genes: EF1961 or MetaCyc_GHI1_1922_MONOMER
   KEGG R00658

8. ATP:3-phospho-D-glycerate 1-phosphotransferase, EC 2.7.2.3
   3-phosphonato-D-glyceroyl phosphate(4-) + ADP <-> 3-phospho-D-glycerate + ATP  (intracellular)
   Genes: EF1963 or MetaCyc_GHI1_1924_MONOMER
   KEGG R01512

9. Ethanol:NADP+ oxidoreductase, EC 1.1.1.1, 1.1.1.184, 1.1.1.191, 1.1.1.2, 1.1.1.21, 1.1.1.215, 1.1.1.263, 1.1.1.265, 1.1.1.283, 1.1.1.71, 1.1.1.72, 1.1.1.79, 1.1.1.91
   H(+) + NADPH + acetaldehyde <-> ethanol + NADP(+)  (intracellular)
   Genes: EF0900 or EF1826
   KEGG R00746

10. ethanol:NAD+ oxidoreductase, EC 1.1.1.1, 1.1.1.6, 1.1.1.71, 1.1.1.78
   H(+) + NADH(2-) + acetaldehyde <-> ethanol + NAD(+)  (intracellular)
   Genes: EF0900 or EF1826 or MetaCyc_GHI1_877_MONOMER or MetaCyc_GHI1_1797_MONOMER
   KEGG R00754

11. ethanol:cytochrome c oxidoreductase, EC 1.1.2.8
   2 H(+) + 2 ferrocytochrome c + acetaldehyde <-> 2 ferricytochrome c + ethanol  (intracellular)
   Genes: EF0900 or EF1826
   KEGG R05198

12. ethanol:cytochrome c oxidoreductase, EC 1.1.2.7
   2 H(+) + 2 a reduced cytochrome cL + acetaldehyde <-> ethanol + 2 Cytochrome cL  (intracellular)
   Genes: EF0900 or EF1826
   KEGG R09127

13. (S)-Lactate:NAD+ oxidoreductase, EC 1.1.1.27
   H(+) + NADH(2-) + pyruvate <-> (S)-lactate + NAD(+)  (intracellular)
   Genes: EF0255 or EF0641 or MetaCyc_GHI1_630_MONOMER or MetaCyc_GHI1_235_MONOMER
   KEGG R00703

14. enzyme N6-(dihydrolipoyl)lysine:NAD+ oxidoreductase, EC 1.8.1.4
   H(+) + NADH(2-) + Enzyme N6-(lipoyl)lysine <-> dihydrolipoylprotein + NAD(+)  (intracellular)
   Genes: EF1356 or EF1661 or EF1658 or EF1659 or EF1660 or EF1353 or EF1354 or EF1355
   KEGG R07618

15. acetyl-CoA:enzyme N6-(dihydrolipoyl)lysine S-acetyltransferase, EC 2.3.1.12
   dihydrolipoylprotein + acetyl-CoA(4-) <-> CoA + [Dihydrolipoyllysine-residue acetyltransferase] S-acetyldihydrolipoyllysine  (intracellular)
   Genes: EF1355 or EF1353 or EF1354 or EF1356 or EF1661
   KEGG R02569

16. R03270, EC 1.2.4.1
   H(+) + [Dihydrolipoyllysine-residue acetyltransferase] S-acetyldihydrolipoyllysine + Thiamine diphosphate <-> 2-Hydroxyethyl-ThPP + Enzyme N6-(lipoyl)lysine  (intracellular)
   Genes: EF1353 or EF1354 or EF1355 or EF1356 or EF1661
   KEGG R03270

17. pyruvate:thiamin diphosphate acetaldehydetransferase (decarboxylating), EC 1.2.4.1, 2.2.1.6, 4.1.1.1
   H(+) + H(+) + pyruvate + Thiamine diphosphate <-> CO(2) + 2-Hydroxyethyl-ThPP  (intracellular)
   Genes: EF1353 or EF1354 or EF1213 or EF1355 or EF1356 or EF1661 or MetaCyc_GHI1_1340_MONOMER or MetaCyc_GHI1_1341_MONOMER
   KEGG R00014

18. pyruvate:ferredoxin 2-oxidoreductase (CoA-acetylating), EC 1.2.7.-, 1.2.7.1
   H(+) + CO(2) + reduced ferredoxin + acetyl-CoA(4-) <-> CoA + oxidized ferredoxin + pyruvate  (intracellular)
   Genes: EF1353 or EF1354 or EF1355 or EF1356 or EF1613 or EF1661 or EF2158 or EF2559 or MetaCyc_GHI1_2118_MONOMER
   KEGG R01196

19. ATP:pyruvate 2-O-phosphotransferase, EC 2.7.1.40
   pyruvate + ATP <-> H(+) + ADP + phosphoenolpyruvate  (intracellular)
   Genes: EF1046 or EF1036 or MetaCyc_GHI1_1022_MONOMER
   KEGG R00200

20. ATP:oxaloacetate carboxy-lyase (transphosphorylating;phosphoenolpyruvate-forming), EC 4.1.1.49
   CO(2) + ADP + phosphoenolpyruvate <-> ATP + oxaloacetate  (intracellular)
   KEGG R00341

21. Acetaldehyde:NAD+ oxidoreductase, EC 1.17.1.4, 1.2.1.18, 1.2.1.19, 1.2.1.21, 1.2.1.22, 1.2.1.24, 1.2.1.28, 1.2.1.3, 1.2.1.31, 1.2.1.32, 1.2.1.36, 1.2.1.39, 1.2.1.41, 1.2.1.46, 1.2.1.47, 1.2.1.48, 1.2.1.5, 1.2.1.69, 1.2.1.8, 1.5.1.12
   H2O + acetaldehyde + NAD(+) <-> 2 H(+) + NADH(2-) + acetate  (intracellular)
   Genes: MetaCyc_GHI1_234_MONOMER or MetaCyc_GHI1_1608_MONOMER
   KEGG R00710

22. Acetate:CoA ligase (AMP-forming), EC 6.2.1.1
   diphosphate(3-) + AMP + acetyl-CoA(4-) <-> CoA + acetate + ATP  (intracellular)
   Genes: MetaCyc_GHI1_449_MONOMER
   KEGG R00235

23. Acetaldehyde:NADP+ oxidoreductase, EC 1.2.1.3, 1.2.1.4, 1.2.1.5
   H2O + NADP(+) + acetaldehyde <-> 2 H(+) + acetate + NADPH  (intracellular)
   KEGG R00711

24. Acetate:CoA ligase (ADP-forming), EC 6.2.1.13
   CoA + acetate + ATP <-> acetyl-CoA(4-) + ADP + phosphate  (intracellular)
   KEGG R00229

25. ATP:D-fructose-6-phosphate 1-phosphotransferase, EC 2.7.1.11
   H(+) + D-fructofuranose 1,6-bisphosphate(4-) + ADP <-> ATP + beta-D-fructofuranose 6-phosphate(2-)  (intracellular)
   Genes: EF1045 or EF1503 or MetaCyc_GHI1_1021_MONOMER
   KEGG R00756, R04779

26. D-Fructose-1,6-bisphosphate 1-phosphohydrolase, EC 3.1.3.11
   H2O + D-fructofuranose 1,6-bisphosphate(4-) <-> beta-D-fructofuranose 6-phosphate(2-) + phosphate  (intracellular)
   Genes: EF1503 or EF1045 or MetaCyc_GHI1_1492_MONOMER
   KEGG R00762, R04780

27. alpha-D-Glucose 6-phosphate ketol-isomerase, EC 5.3.1.9
   beta-D-fructofuranose 6-phosphate(2-) <-> alpha-D-glucose 6-phosphate(2-)  (intracellular)
   Genes: EF1416 or MetaCyc_GHI1_1403_MONOMER
   KEGG R02740

28. Protein-N(pai)-phosphohistidine:sugar N(pai)-phosphotransferase, EC 2.7.1.69
   2 H(+) + alpha-D-glucose 6-phosphate(2-) + Protein histidine <-> D-glucopyranose + Protein N(pi)-phospho-L-histidine  (intracellular)
   Genes: EF0028 or EF0958 or EF2438
   KEGG R02738

29. Protein-N(pai)-phosphohistidine:sugar N(pai)-phosphotransferase, EC 2.7.1.69
   2 H(+) + arbutin 6-phosphate + Protein histidine <-> hydroquinone O-beta-D-glucopyranoside + Protein N(pi)-phospho-L-histidine  (intracellular)
   Genes: EF0958 or EF2438
   KEGG R05132

30. Protein-N(pai)-phosphohistidine:sugar N(pai)-phosphotransferase, EC 2.7.1.69
   2 H(+) + salicin-6-phosphate + Protein histidine <-> salicin + Protein N(pi)-phospho-L-histidine  (intracellular)
   Genes: EF0958 or EF2438
   KEGG R04394

31. alpha-D-Glucose 1-phosphate 1,6-phosphomutase, EC 5.4.2.10, 5.4.2.2, 5.4.2.5, 5.4.2.6, 5.4.2.8
   alpha-D-glucose 6-phosphate(2-) <-> alpha-D-glucose 1-phosphate(2-)  (intracellular)
   Genes: EF2425 or MetaCyc_GHI1_665_MONOMER or MetaCyc_GHI1_2375_MONOMER
   KEGG R00959

32. alpha-D-Glucose 6-phosphate ketol-isomerase, EC 5.1.3.15, 5.3.1.9
   alpha-D-glucose 6-phosphate(2-) <-> beta-D-glucose 6-phosphate(2-)  (intracellular)
   Genes: EF1416
   KEGG R02739

33. D-glucose-6-phosphate aldose-ketose-isomerase, EC 5.3.1.9
   beta-D-fructofuranose 6-phosphate(2-) <-> beta-D-glucose 6-phosphate(2-)  (intracellular)
   Genes: EF1416 or MetaCyc_GHI1_1403_MONOMER
   KEGG R00771, R03321

34. ATP:beta-D-glucose 6-phosphotransferase, EC 2.7.1.1, 2.7.1.2
   H(+) + beta-D-glucose 6-phosphate(2-) + ADP <-> beta-D-glucose + ATP  (intracellular)
   Genes: EF2788 or MetaCyc_GHI1_2721_MONOMER
   KEGG R01600

35. D-glucose 1-epimerase, EC 5.1.3.3
   beta-D-glucose <-> alpha-D-glucose  (intracellular)
   Genes: EF0955 or EF1068
   KEGG R01602

36. ATP:alpha-D-glucose 6-phosphotransferase, EC 2.7.1.1, 2.7.1.2
   H(+) + alpha-D-glucose 6-phosphate(2-) + ADP <-> ATP + alpha-D-glucose  (intracellular)
   Genes: EF2788
   KEGG R01786

37. alpha-D-Glucose 6-phosphate phosphohydrolase, EC 3.1.3.9
   H2O + alpha-D-glucose 6-phosphate(2-) <-> phosphate + alpha-D-glucose  (intracellular)
   Genes: EF2788
   KEGG R01788

38. Polyphosphate:D-glucose 6-phosphotransferase, EC 2.7.1.63
   an oligophosphate + alpha-D-glucose <-> an oligophosphate + alpha-D-glucose 6-phosphate(2-)  (intracellular)
   Genes: EF2788
   KEGG R02189

39. Polyphosphate:D-glucose 6-phosphotransferase, EC 2.7.1.63
   beta-D-glucose + an oligophosphate <-> an oligophosphate + beta-D-glucose 6-phosphate(2-)  (intracellular)
   Genes: EF2788
   KEGG R02187

40. Arbutin 6-phosphate glucohydrolase, EC 3.2.1.86
   H2O + arbutin 6-phosphate <-> hydroquinone + beta-D-glucose 6-phosphate(2-)  (intracellular)
   Genes: EF0271 or EF0272 or EF0291 or EF1020 or EF1243 or EF1411 or EF1606 or EF2597 or MetaCyc_GHI1_279_MONOMER or MetaCyc_GHI1_298_MONOMER
   KEGG R05133

41. Salicin 6-phosphate glucohydrolase, EC 3.2.1.86
   H2O + salicin-6-phosphate <-> salicyl alcohol + beta-D-glucose 6-phosphate(2-)  (intracellular)
   Genes: EF0271 or EF0272 or EF0291 or EF1020 or EF1243 or EF1411 or EF1606 or EF2597 or MetaCyc_GHI1_279_MONOMER or MetaCyc_GHI1_298_MONOMER
   KEGG R05134

42. ADP:D-glucose 6-phosphotransferase, EC 2.7.1.147
   H(+) + AMP + beta-D-glucose 6-phosphate(2-) <-> beta-D-glucose + ADP  (intracellular)
   Genes: EF2788
   KEGG R09086

43. ADP:D-glucose 6-phosphotransferase, EC 2.7.1.147
   H(+) + AMP + alpha-D-glucose 6-phosphate(2-) <-> ADP + alpha-D-glucose  (intracellular)
   Genes: EF2788
   KEGG R09085

44. ADP:D-fructose-6-phosphate 1-phosphotransferase, EC 2.7.1.146
   H(+) + AMP + D-fructofuranose 1,6-bisphosphate(4-) <-> ADP + beta-D-fructofuranose 6-phosphate(2-)  (intracellular)
   Genes: EF1045 or EF1503
   KEGG R05805, R09084

Genes: EF1167, MetaCyc_GHI1_1157_MONOMER, EF0900, EF1826, MetaCyc_GHI1_877_MONOMER, MetaCyc_GHI1_1797_MONOMER, EF1353, EF1354, EF1213, EF1355, EF1356, EF1661, MetaCyc_GHI1_1340_MONOMER, MetaCyc_GHI1_1341_MONOMER, EF0255, EF0641, MetaCyc_GHI1_630_MONOMER, MetaCyc_GHI1_235_MONOMER, EF1046, EF1036, MetaCyc_GHI1_1022_MONOMER, EF1961, MetaCyc_GHI1_1922_MONOMER, EF0195, EF0273, EF2433, EF2664, EF2982, MetaCyc_GHI1_180_MONOMER, MetaCyc_GHI1_281_MONOMER, MetaCyc_GHI1_2383_MONOMER, MetaCyc_GHI1_2605_MONOMER, MetaCyc_GHI1_2915_MONOMER, EF1526, EF1964, EF1962, MetaCyc_GHI1_1923_MONOMER, EF1045, EF1503, MetaCyc_GHI1_1021_MONOMER, MetaCyc_GHI1_1492_MONOMER, EF0028, EF0958, EF2438, EF1416, MetaCyc_GHI1_1403_MONOMER, EF2425, MetaCyc_GHI1_665_MONOMER, MetaCyc_GHI1_2375_MONOMER, EF2788, MetaCyc_GHI1_2721_MONOMER, EF0955, EF1068, EF1658, EF1659, EF1660, EF1963, MetaCyc_GHI1_1924_MONOMER, EF0271, EF0272, EF0291, EF1020, EF1243, EF1411, EF1606, EF2597, MetaCyc_GHI1_279_MONOMER, MetaCyc_GHI1_298_MONOMER, MetaCyc_GHI1_1513_MONOMER, MetaCyc_GHI1_1925_MONOMER, EF1613, EF2158, EF2559, MetaCyc_GHI1_2118_MONOMER, MetaCyc_GHI1_449_MONOMER, MetaCyc_GHI1_234_MONOMER, MetaCyc_GHI1_1608_MONOMER